Fatty acid biosynthesis - Bacillus mycoides ATCC 6462
KEGG pathway bmyo00061
Organism: Bacillus mycoides ATCC 6462 (Prokaryotes > Bacteria > Bacilli > Bacillus)
Genes are placed on KEGG's reference pathway by orthology. The organism may not use every step.
Class: Metabolism > Lipid metabolism

[Fatty acid biosynthesis, elongation (module M00083, complete in this genome)]
Step 1: Acetyl-[acyl-carrier protein] + Malonyl-[acyl-carrier protein] => Acetoacetyl-[acp]. Acetyl-[acyl-carrier protein] + Malonyl-[acyl-carrier protein] <=> Acetoacetyl-[acp] + CO2 + Acyl-carrier protein (R04355, EC 2.3.1.179). Catalysed by 3-oxoacyl-[acyl-carrier-protein] synthase II: fabF (BG05_4720).
Step 2: Acetoacetyl-[acp] <=> (3R)-3-Hydroxybutanoyl-[acyl-carrier protein]. (3R)-3-Hydroxybutanoyl-[acyl-carrier protein] + NADP+ <=> Acetoacetyl-[acp] + NADPH + H+ (R04533, EC 1.1.1.100). Catalysed by 3-oxoacyl-[acyl-carrier protein] reductase: BG05_1416, fabG (BG05_2173), BG05_2238, fabG (BG05_2456), BG05_2680, BG05_2895, BG05_315, BG05_4132, BG05_5669.
Step 3: (3R)-3-Hydroxybutanoyl-[acyl-carrier protein] <=> But-2-enoyl-[acyl-carrier protein]. (3R)-3-Hydroxybutanoyl-[acyl-carrier protein] <=> But-2-enoyl-[acyl-carrier protein] + H2O (R04428, EC 4.2.1.59). Catalysed by 3-hydroxyacyl-[acyl-carrier-protein] dehydratase: BG05_3121, fabZ (BG05_763).
Step 4: But-2-enoyl-[acyl-carrier protein] <=> Butyryl-[acp]. Butyryl-[acp] + NAD+ <=> But-2-enoyl-[acyl-carrier protein] + NADH + H+ (R04429, EC 1.3.1.9). Catalysed by enoyl-[acyl-carrier protein] reductase I: fabI (BG05_4677). Alternatively: Butyryl-[acp] + NADP+ <=> But-2-enoyl-[acyl-carrier protein] + NADPH + H+ (R04430, EC 1.3.1.10). Catalysed by enoyl-[acyl-carrier protein] reductase I: fabI.
Step 5: Butyryl-[acp] + Malonyl-[acyl-carrier protein] => 3-Oxohexanoyl-[acp]. Butyryl-[acp] + Malonyl-[acyl-carrier protein] <=> 3-Oxohexanoyl-[acp] + CO2 + Acyl-carrier protein (R04952, EC 2.3.1.179). Catalysed by 3-oxoacyl-[acyl-carrier-protein] synthase II: fabF.
Step 6: 3-Oxohexanoyl-[acp] <=> (3R)-3-Hydroxyhexanoyl-[acyl-carrier protein]. (3R)-3-Hydroxyhexanoyl-[acyl-carrier protein] + NADP+ <=> 3-Oxohexanoyl-[acp] + NADPH + H+ (R04953, EC 1.1.1.100). Catalysed by 3-oxoacyl-[acyl-carrier protein] reductase: BG05_1416, fabG, BG05_2238, BG05_2680, BG05_2895, BG05_315, BG05_4132, BG05_5669.
Step 7: (3R)-3-Hydroxyhexanoyl-[acyl-carrier protein] <=> trans-Hex-2-enoyl-[acp]. (3R)-3-Hydroxyhexanoyl-[acyl-carrier protein] <=> trans-Hex-2-enoyl-[acp] + H2O (R04954, EC 4.2.1.59). Catalysed by 3-hydroxyacyl-[acyl-carrier-protein] dehydratase: BG05_3121, fabZ.
Step 8: trans-Hex-2-enoyl-[acp] <=> Hexanoyl-[acp]. Hexanoyl-[acp] + NAD+ <=> trans-Hex-2-enoyl-[acp] + NADH + H+ (R04955, EC 1.3.1.9). Catalysed by enoyl-[acyl-carrier protein] reductase I: fabI. Alternatively: Hexanoyl-[acp] + NADP+ <=> trans-Hex-2-enoyl-[acp] + NADPH + H+ (R04956, EC 1.3.1.10). Catalysed by enoyl-[acyl-carrier protein] reductase I: fabI.
Step 9: Hexanoyl-[acp] + Malonyl-[acyl-carrier protein] => 3-Oxooctanoyl-[acp]. Hexanoyl-[acp] + Malonyl-[acyl-carrier protein] <=> 3-Oxooctanoyl-[acp] + CO2 + Acyl-carrier protein (R04957, EC 2.3.1.179). Catalysed by 3-oxoacyl-[acyl-carrier-protein] synthase II: fabF.
Step 10: 3-Oxooctanoyl-[acp] <=> (3R)-3-Hydroxyoctanoyl-[acyl-carrier protein]. (3R)-3-Hydroxyoctanoyl-[acyl-carrier protein] + NADP+ <=> 3-Oxooctanoyl-[acp] + NADPH + H+ (R04536, EC 1.1.1.100). Catalysed by 3-oxoacyl-[acyl-carrier protein] reductase: BG05_1416, fabG, BG05_2238, BG05_2680, BG05_2895, BG05_315, BG05_4132, BG05_5669.
Step 11: (3R)-3-Hydroxyoctanoyl-[acyl-carrier protein] <=> trans-Oct-2-enoyl-[acp]. (3R)-3-Hydroxyoctanoyl-[acyl-carrier protein] <=> trans-Oct-2-enoyl-[acp] + H2O (R04537, EC 4.2.1.59). Catalysed by 3-hydroxyacyl-[acyl-carrier-protein] dehydratase: BG05_3121, fabZ.
Step 12: trans-Oct-2-enoyl-[acp] <=> Octanoyl-[acp]. Octanoyl-[acp] + NAD+ <=> trans-Oct-2-enoyl-[acp] + NADH + H+ (R04958, EC 1.3.1.9). Catalysed by enoyl-[acyl-carrier protein] reductase I: fabI. Alternatively: Octanoyl-[acp] + NADP+ <=> trans-Oct-2-enoyl-[acp] + NADPH + H+ (R04959, EC 1.3.1.10). Catalysed by enoyl-[acyl-carrier protein] reductase I: fabI.
Step 13: Octanoyl-[acp] + Malonyl-[acyl-carrier protein] => 3-Oxodecanoyl-[acp]. Octanoyl-[acp] + Malonyl-[acyl-carrier protein] <=> 3-Oxodecanoyl-[acp] + CO2 + Acyl-carrier protein (R04960, EC 2.3.1.179). Catalysed by 3-oxoacyl-[acyl-carrier-protein] synthase II: fabF.
Step 14: 3-Oxodecanoyl-[acp] <=> (3R)-3-Hydroxydecanoyl-[acyl-carrier protein]. (3R)-3-Hydroxydecanoyl-[acyl-carrier protein] + NADP+ <=> 3-Oxodecanoyl-[acp] + NADPH (R04534, EC 1.1.1.100). Catalysed by 3-oxoacyl-[acyl-carrier protein] reductase: BG05_1416, fabG, BG05_2238, BG05_2680, BG05_2895, BG05_315, BG05_4132, BG05_5669.
Step 15: (3R)-3-Hydroxydecanoyl-[acyl-carrier protein] <=> trans-Dec-2-enoyl-[acp]. (3R)-3-Hydroxydecanoyl-[acyl-carrier protein] <=> trans-Dec-2-enoyl-[acp] + H2O (R04535, EC 4.2.1.59). Catalysed by 3-hydroxyacyl-[acyl-carrier-protein] dehydratase: BG05_3121, fabZ.
Step 16: trans-Dec-2-enoyl-[acp] <=> Decanoyl-[acp]. Decanoyl-[acp] + NAD+ <=> trans-Dec-2-enoyl-[acp] + NADH + H+ (R04961, EC 1.3.1.9). Catalysed by enoyl-[acyl-carrier protein] reductase I: fabI. Alternatively: Decanoyl-[acp] + NADP+ <=> trans-Dec-2-enoyl-[acp] + NADPH + H+ (R04962, EC 1.3.1.10). Catalysed by enoyl-[acyl-carrier protein] reductase I: fabI.
Step 17: Decanoyl-[acp] + Malonyl-[acyl-carrier protein] => 3-Oxododecanoyl-[acp]. Decanoyl-[acp] + Malonyl-[acyl-carrier protein] <=> 3-Oxododecanoyl-[acp] + CO2 + Acyl-carrier protein (R04963, EC 2.3.1.179). Catalysed by 3-oxoacyl-[acyl-carrier-protein] synthase II: fabF.
Step 18: 3-Oxododecanoyl-[acp] <=> (3R)-3-Hydroxydodecanoyl-[acyl-carrier protein]. (3R)-3-Hydroxydodecanoyl-[acyl-carrier protein] + NADP+ <=> 3-Oxododecanoyl-[acp] + NADPH + H+ (R04964, EC 1.1.1.100). Catalysed by 3-oxoacyl-[acyl-carrier protein] reductase: BG05_1416, fabG, BG05_2238, BG05_2680, BG05_2895, BG05_315, BG05_4132, BG05_5669.
Step 19: (3R)-3-Hydroxydodecanoyl-[acyl-carrier protein] <=> trans-Dodec-2-enoyl-[acp]. (3R)-3-Hydroxydodecanoyl-[acyl-carrier protein] <=> trans-Dodec-2-enoyl-[acp] + H2O (R04965, EC 4.2.1.59). Catalysed by 3-hydroxyacyl-[acyl-carrier-protein] dehydratase: BG05_3121, fabZ.
Step 20: trans-Dodec-2-enoyl-[acp] <=> Dodecanoyl-[acyl-carrier protein]. Dodecanoyl-[acyl-carrier protein] + NAD+ <=> trans-Dodec-2-enoyl-[acp] + NADH + H+ (R04724, EC 1.3.1.9). Catalysed by enoyl-[acyl-carrier protein] reductase I: fabI. Alternatively: Dodecanoyl-[acyl-carrier protein] + NADP+ <=> trans-Dodec-2-enoyl-[acp] + NADPH + H+ (R04725, EC 1.3.1.10). Catalysed by enoyl-[acyl-carrier protein] reductase I: fabI.
Step 21: Dodecanoyl-[acyl-carrier protein] + Malonyl-[acyl-carrier protein] => 3-Oxotetradecanoyl-[acp]. Dodecanoyl-[acyl-carrier protein] + Malonyl-[acyl-carrier protein] <=> 3-Oxotetradecanoyl-[acp] + CO2 + Acyl-carrier protein (R04726, EC 2.3.1.179). Catalysed by 3-oxoacyl-[acyl-carrier-protein] synthase II: fabF.
Step 22: 3-Oxotetradecanoyl-[acp] <=> (3R)-3-Hydroxytetradecanoyl-[acyl-carrier protein]. (3R)-3-Hydroxytetradecanoyl-[acyl-carrier protein] + NADP+ <=> 3-Oxotetradecanoyl-[acp] + NADPH + H+ (R04566, EC 1.1.1.100). Catalysed by 3-oxoacyl-[acyl-carrier protein] reductase: BG05_1416, fabG, BG05_2238, BG05_2680, BG05_2895, BG05_315, BG05_4132, BG05_5669.
Step 23: (3R)-3-Hydroxytetradecanoyl-[acyl-carrier protein] <=> trans-Tetradec-2-enoyl-[acp]. (3R)-3-Hydroxytetradecanoyl-[acyl-carrier protein] <=> trans-Tetradec-2-enoyl-[acp] + H2O (R04568, EC 4.2.1.59). Catalysed by 3-hydroxyacyl-[acyl-carrier-protein] dehydratase: BG05_3121, fabZ.
Step 24: trans-Tetradec-2-enoyl-[acp] <=> Tetradecanoyl-[acp]. Tetradecanoyl-[acp] + NAD+ <=> trans-Tetradec-2-enoyl-[acp] + NADH + H+ (R04966, EC 1.3.1.9). Catalysed by enoyl-[acyl-carrier protein] reductase I: fabI. Alternatively: Tetradecanoyl-[acp] + NADP+ <=> trans-Tetradec-2-enoyl-[acp] + NADPH + H+ (R04967, EC 1.3.1.10). Catalysed by enoyl-[acyl-carrier protein] reductase I: fabI.
Step 25: Tetradecanoyl-[acp] + Malonyl-[acyl-carrier protein] => 3-Oxohexadecanoyl-[acp]. Tetradecanoyl-[acp] + Malonyl-[acyl-carrier protein] <=> 3-Oxohexadecanoyl-[acp] + CO2 + Acyl-carrier protein (R04968, EC 2.3.1.179). Catalysed by 3-oxoacyl-[acyl-carrier-protein] synthase II: fabF.
Step 26: 3-Oxohexadecanoyl-[acp] <=> (3R)-3-Hydroxypalmitoyl-[acyl-carrier protein]. (3R)-3-Hydroxypalmitoyl-[acyl-carrier protein] + NADP+ <=> 3-Oxohexadecanoyl-[acp] + NADPH + H+ (R04543, EC 1.1.1.100). Catalysed by 3-oxoacyl-[acyl-carrier protein] reductase: BG05_1416, fabG, BG05_2238, BG05_2680, BG05_2895, BG05_315, BG05_4132, BG05_5669.
Step 27: (3R)-3-Hydroxypalmitoyl-[acyl-carrier protein] <=> trans-Hexadec-2-enoyl-[acp]. (3R)-3-Hydroxypalmitoyl-[acyl-carrier protein] <=> trans-Hexadec-2-enoyl-[acp] + H2O (R04544, EC 4.2.1.59). Catalysed by 3-hydroxyacyl-[acyl-carrier-protein] dehydratase: BG05_3121, fabZ.
Step 28: trans-Hexadec-2-enoyl-[acp] <=> Hexadecanoyl-[acp]. Hexadecanoyl-[acp] + NAD+ <=> trans-Hexadec-2-enoyl-[acp] + NADH + H+ (R04969, EC 1.3.1.9). Catalysed by enoyl-[acyl-carrier protein] reductase I: fabI. Alternatively: Hexadecanoyl-[acp] + NADP+ <=> trans-Hexadec-2-enoyl-[acp] + NADPH + H+ (R04970, EC 1.3.1.10). Catalysed by enoyl-[acyl-carrier protein] reductase I: fabI.

[Fatty acid biosynthesis, initiation (module M00082, complete in this genome)]
Step 1: Acetyl-CoA <=> Malonyl-CoA. ATP + Acetyl-CoA + HCO3- <=> ADP + Orthophosphate + Malonyl-CoA (R00742, EC 6.4.1.2). Catalysed by acetyl-CoA carboxylase, biotin carboxylase subunit: accC (BG05_1833), BG05_3474; acetyl-CoA carboxylase carboxyl transferase subunit alpha: accA (BG05_1440), accA (BG05_4892); acetyl-CoA carboxylase carboxyl transferase subunit beta: accD (BG05_1439); acetyl-CoA carboxylase biotin carboxyl carrier protein: accB (BG05_1832), yngHB (BG05_3473).
Step 2: Malonyl-CoA => Malonyl-[acyl-carrier protein]. Malonyl-CoA + Acyl-carrier protein <=> CoA + Malonyl-[acyl-carrier protein] (R01626, EC 2.3.1.39). Catalysed by [acyl-carrier-protein] S-malonyltransferase: fabD (BG05_2172).
Step 3: From the substrate of step 1: Acetyl-CoA => Acetyl-[acyl-carrier protein]. Reaction R01624. No gene is listed for this step.
Step 4: Acetyl-[acyl-carrier protein] + Malonyl-[acyl-carrier protein] => Acetoacetyl-[acp]. Reaction R04355 (fabF), as in step 1 of module M00083.
Alternative to steps 3-4: Acetyl-CoA + Malonyl-[acyl-carrier protein] => Acetoacetyl-[acp]. Acetyl-CoA + Malonyl-[acyl-carrier protein] <=> Acetoacetyl-[acp] + CoA + CO2 (R10707, EC 2.3.1.180). Catalysed by 3-oxoacyl-[acyl-carrier-protein] synthase III: BG05_4055, fabH (BG05_4147), fabH (BG05_4721).

[Further reactions]
Hexadecanoic acid => Palmitoyl-CoA. ATP + Hexadecanoic acid + CoA <=> AMP + Palmitoyl-CoA + Diphosphate (R01280, EC 6.2.1.3). Catalysed by long-chain-fatty-acid---CoA ligase: BG05_1518, BG05_4793.
Acyl-[acyl-carrier protein] + Malonyl-[acyl-carrier protein] => 3-Oxoacyl-[acyl-carrier protein]. Acyl-[acyl-carrier protein] + Malonyl-[acyl-carrier protein] <=> 3-Oxoacyl-[acyl-carrier protein] + CO2 + Acyl-carrier protein (R02768, EC 2.3.1.179). Catalysed by 3-oxoacyl-[acyl-carrier-protein] synthase II: fabF.
3-Oxoacyl-[acyl-carrier protein] <=> (3R)-3-Hydroxyacyl-[acyl-carrier protein]. (3R)-3-Hydroxyacyl-[acyl-carrier protein] + NADP+ <=> 3-Oxoacyl-[acyl-carrier protein] + NADPH + H+ (R02767, EC 1.1.1.100). Catalysed by 3-oxoacyl-[acyl-carrier protein] reductase: BG05_1416, fabG, BG05_2238, BG05_2680, BG05_2895, BG05_315, BG05_4132, BG05_5669.
(3R)-3-Hydroxyacyl-[acyl-carrier protein] <=> trans-2,3-Dehydroacyl-[acyl-carrier protein]. (3R)-3-Hydroxyacyl-[acyl-carrier protein] <=> trans-2,3-Dehydroacyl-[acyl-carrier protein] + H2O (R10208, EC 4.2.1.59). Catalysed by 3-hydroxyacyl-[acyl-carrier-protein] dehydratase: BG05_3121, fabZ.
trans-2,3-Dehydroacyl-[acyl-carrier protein] <=> Acyl-[acyl-carrier protein]. Acyl-[acyl-carrier protein] + NAD+ <=> trans-2,3-Dehydroacyl-[acyl-carrier protein] + NADH + H+ (R01403, EC 1.3.1.9). Catalysed by enoyl-[acyl-carrier protein] reductase I: fabI.
trans-2,3-Dehydroacyl-[acyl-carrier protein] <=> Acyl-[acyl-carrier protein]. Acyl-[acyl-carrier protein] + NADP+ <=> trans-2,3-Dehydroacyl-[acyl-carrier protein] + NADPH + H+ (R01404, EC 1.3.1.10). Catalysed by enoyl-[acyl-carrier protein] reductase I: fabI.
Hexadecanoyl-[acp] + Malonyl-[acyl-carrier protein] => 3-Oxostearoyl-[acp]. Hexadecanoyl-[acp] + Malonyl-[acyl-carrier protein] <=> 3-Oxostearoyl-[acp] + Acyl-carrier protein + CO2 (R07762, EC 2.3.1.179). Catalysed by 3-oxoacyl-[acyl-carrier-protein] synthase II: fabF.
3-Oxostearoyl-[acp] <=> (3R)-3-Hydroxyoctadecanoyl-[acyl-carrier protein]. 3-Oxostearoyl-[acp] + NADPH + H+ <=> (3R)-3-Hydroxyoctadecanoyl-[acyl-carrier protein] + NADP+ (R07763, EC 1.1.1.100). Catalysed by 3-oxoacyl-[acyl-carrier protein] reductase: BG05_1416, fabG, BG05_2238, BG05_2680, BG05_2895, BG05_315, BG05_4132, BG05_5669.
(3R)-3-Hydroxyoctadecanoyl-[acyl-carrier protein] <=> (2E)-Octadecenoyl-[acp]. (3R)-3-Hydroxyoctadecanoyl-[acyl-carrier protein] <=> (2E)-Octadecenoyl-[acp] + H2O (R07764, EC 2.3.1.-, 4.2.1.-). Catalysed by 3-hydroxyacyl-[acyl-carrier-protein] dehydratase: BG05_3121, fabZ.
(2E)-Octadecenoyl-[acp] <=> Octadecanoyl-[acyl-carrier protein]. (2E)-Octadecenoyl-[acp] + NADH + H+ <=> Octadecanoyl-[acyl-carrier protein] + NAD+ (R07765, EC 1.3.1.9). Catalysed by enoyl-[acyl-carrier protein] reductase I: fabI.
Long-chain fatty acid => Long-chain acyl-CoA. ATP + Long-chain fatty acid + CoA <=> AMP + Diphosphate + Long-chain acyl-CoA (R00390, EC 6.2.1.3). Catalysed by long-chain-fatty-acid---CoA ligase: BG05_1518, BG05_4793.

[Modules complete in this genome]
beta-Oxidation, acyl-CoA synthesis (M00086)
Fatty acid biosynthesis, initiation (M00082)
Fatty acid biosynthesis, elongation (M00083)
